Lipopolysaccharide biosynthesis in Bradyrhizobium japonicum USDA 6
Subsystem of KBase model GCF_000284375.1, a genome-scale metabolic model of Bradyrhizobium japonicum USDA 6. It holds 18 reactions and 9 genes.
The model file names no subsystems; reactions are grouped by the subsystem or pathway that their identifiers have in BiGG, VMH, KEGG or MetaCyc, so a group may be only a fragment of its pathway.

reaction | equation | compartment | EC | gene rule | PMID
phosphoenolpyruvate:D-arabinose-5-phosphate C-(1-carboxyvinyl)transferase (phosphate-hydrolysing, 2-carboxy-2-oxoethyl-forming) | H2O + Phosphoenolpyruvate + D-Arabinose5-phosphate → Phosphate + 3-Deoxy-D-manno-octulosonate8-phosphate | cytosol | 2.5.1.55, 4.1.2.16 | BJ6T_RS23625 | -
3-Deoxy-D-manno-octulosonate-8-phosphate 8-phosphohydrolase | H2O + 3-Deoxy-D-manno-octulosonate8-phosphate → Phosphate + KDO | cytosol | 3.1.3.45 | - | -
CTP:3-deoxy-D-manno-octulosonate cytidylyltransferase | CTP + KDO → PPi + H+ + CMP-KDO | cytosol | 2.7.7.38 | BJ6T_RS40225 | -
CMP-3-deoxy-D-manno-oct-2-ulosonate:(KDO)-lipid IVA 3-deoxy-D-manno-oct-2-ulosonate transferase | CMP-KDO + KDO-lipid IV(A) → CMP + H+ + kdo2-lipid iva | cytosol | 2.4.99.13 | - | -
Endotoxin Synthesis (lauroyl transferase) | kdo2-lipid iva + Dodecanoyl-ACP → Lauroyl-KDO2-lipid IV(A) + ACP | cytosol | 2.3.1.-, 2.3.1.241 | BJ6T_RS29075 | -
Endotoxin Synthesis (myristoyl transferase) | Lauroyl-KDO2-lipid IV(A) + Myristoyl-ACP → kdo2-lipid a + ACP | cytosol | 2.3.1.- | - | -
CMP-3-deoxy-D-manno-oct-2-ulosonate:lipid IVA 3-deoxy-D-manno-oct-2-ulosonate transferase | CMP-KDO + Lipid IV(A) → CMP + H+ + KDO-lipid IV(A) | cytosol | 2.4.99.12 | - | -
(R)-3-Hydroxytetradecanoly-[acyl-carrier-protein]:UDP-N-acetyl-glucosamine 3-O-(3-hydroxytetradecanoyl)transferase | UDP-N-acetylglucosamine + H+ + HMA → UDP-3-O-(beta-hydroxymyristoyl)-N-acetylglucosamine + ACP | cytosol | 2.3.1.129 | BJ6T_RS23395 | -
UDP-3-O-[(3R)-3-hydroxymyristoyl]-N-acetylglucosamine amidohydrolase | H2O + UDP-3-O-(beta-hydroxymyristoyl)-N-acetylglucosamine ⇌ Acetate + UDP-3-O-(beta-hydroxymyristoyl)-D-glucosamine | cytosol | 3.5.1.108 | BJ6T_RS13680 | -
(3R)-3-hydroxymyristoyl-[acyl-carrier protein]:UDP-3-O-[(3R)-3-hydroxymyristoyl]-alpha-D-glucosamine N-acetyltransferase | UDP-3-O-(beta-hydroxymyristoyl)-D-glucosamine + HMA → UDP-2,3-bis(3-hydroxytetradecanoyl)glucosamine + ACP | cytosol | 2.3.1.191 | BJ6T_RS23380 | -
UDP-2,3-bis(3-hydroxytetradecanoyl)glucosamine:2,3-bis-(3-hydroxytetradecanoyl)-alpha-D-glucosaminyl-1-phosphate 2,3-bis(3-hydroxytetradecanoyl)-glucosaminyltransferase | UDP-2,3-bis(3-hydroxytetradecanoyl)glucosamine + Lipid X ⇌ UDP + Lipid A disaccharide | cytosol | 2.4.1.182 | BJ6T_RS23405 | -
ATP:2,3,2',3'-tetrakis(3-hydroxytetradecanoyl)-D-glucosaminyl-beta-D-1,6-glucosaminyl-alpha-phosphate 4-O'-phosphotransferase | ATP + Lipid A disaccharide ⇌ ADP + H+ + Lipid IV(A) | cytosol | 2.7.1.130 | BJ6T_RS08680 | -
UDP-2,3-bis[(3R)-3-hydroxymyristoyl]-alpha-D-glucosamine 2,3-bis[(3R)-3-hydroxymyristoyl]-beta-D-glucosaminyl 1-phosphate phosphohydrolase | H2O + UDP-2,3-bis(3-hydroxytetradecanoyl)glucosamine → 2 H+ + UMP + Lipid X | cytosol | 3.6.1.54 | - | -
D-glycero-beta-D-manno-heptose-7-phosphate aldose-ketose-isomerase | Sedoheptulose7-phosphate → D-Glycero-D-manno-heptose7-phosphate | cytosol | 5.3.1.28 | - | -
ATP:D-glycero-beta-D-manno-heptose 7-phosphate 1-phosphotransferase | ATP + D-Glycero-D-manno-heptose7-phosphate → ADP + H+ + D-Glycero-D-manno-heptose1-7-bisphosphate | cytosol | 2.7.1.167 | - | -
D-glycero-beta-D-manno-heptose 1,7-bisphosphate 7-phosphohydrolase | H2O + D-Glycero-D-manno-heptose1-7-bisphosphate → Phosphate + D-Glycero-D-manno-heptose1-phosphate | cytosol | 3.1.3.82 | - | -
ATP:D-glycero-beta-D-manno-heptose 1-phosphate adenylyltransferase | ATP + D-Glycero-D-manno-heptose1-phosphate → PPi + ADP-D-glycero-D-manno-heptose | cytosol | 2.7.7.70 | - | -
ADP-D-glycero-D-manno-heptose 6-epimerase | ADP-D-glycero-D-manno-heptose ⇌ ADP-L-glycero-D-manno-heptose | cytosol | 5.1.3.20 | BJ6T_RS18105 | -

Genes: BJ6T_RS08680, BJ6T_RS23625, BJ6T_RS23405, BJ6T_RS23380, BJ6T_RS13680, BJ6T_RS40225, BJ6T_RS29075, BJ6T_RS23395, BJ6T_RS18105